HOMOSER-METSYN-PWY, METSYN-PWY, MET-SAM-PWY in Bacillus subtilis subsp. subtilis str. 168
Subsystem of Generated from BioCyc Pathway/Genome Database (Guilouf/Stage_IRISA), a genome-scale metabolic model of Bacillus subtilis subsp. subtilis str. 168. It holds 3 reactions and 2 genes.

reaction | equation | compartment | EC | gene rule | PMID
Succinyl-CoA:L-homoserine O-succinyltransferase | L-homoserine + succinyl-CoA => O-succinyl-L-homoserine + CoA | CCO-CYTOSOL | 2.3.1.46 | - | -
4-O-succinyl-L-homoserine:L-cysteine S-(3-amino-3-carboxypropyl)transferase | L-cysteine + O-succinyl-L-homoserine => H+ + succinate + L-cystathionine | CCO-CYTOSOL | 2.5.1.48 | metI | -
RXN-15131 | L-cystathionine => H+ + 2-aminoprop-2-enoate + L-homocysteine | CCO-CYTOSOL | - | metC | -